Chloroalkane and chloroalkene degradation in Bifidobacterium longum subsp. infantis
Subsystem of 1682.258 (emmamglass/ProbioticsAndWomensHealth), a genome-scale metabolic model of Bifidobacterium longum subsp. infantis. It holds 5 reactions and 6 genes.
The model file names no subsystems; reactions are grouped by the subsystem or pathway that their identifiers have in BiGG, VMH, KEGG or MetaCyc, so a group may be only a fragment of its pathway.
Identifiers like blo:BL1090 are KEGG genes, often of other species, which seem to stand in for this genome's matching genes.

- cis-3-Chloro-2-propene-1-ol + NAD ⇌ cis-3-Chloroallyl aldehyde + NADH + H+ in the cytosol. cis-3-Chloro-2-propene-1-ol:NAD+ oxidoreductase (EC 1.1.1.1), encoded by blo:BL1090 or bln:Blon_2241 or rha:RHA1_ro06735.
- H2O + cis-3-Chloroallyl aldehyde → cis-3-Chloroacrylic acid + 3 H+ in the cytosol. rxn06890 (EC 1.2.1.3), encoded by bln:Blon_1961.
- Ethyne + H2O + ATP + H+ + Reducedferredoxin ⇌ Ethylene + ADP + Phosphate + Oxidizedferredoxin in the cytosol. Reduced Ferredoxin:Acetylene Oxidoreductase (Atp-Hydrolysing) (EC 1.18.6.1), encoded by ppn:Palpr_1423.
- Formaldehyde + H2O + NAD ⇌ NADH + Formate + 2 H+ in the cytosol. Formaldehyde dehydrogenase (EC 1.2.1.46), encoded by malk:MalAC0309_0109.
- 2-Chloroethanal + H2O + NAD ⇌ Chloroacetic acid + NADH + 2 H+ in the cytosol. Chloroacetaldehyde:NAD+ oxidoreductase (EC 1.2.1.-, 1.2.1.3), encoded by bln:Blon_1961.